Model Exported from COBRA Toolbox (hongzhonglu/yeast_GEM_multi_omics_analysis): Fructose and mannose metabolism
Organism: Saccharomyces cerevisiae S288C
8 reactions and 9 genes.

1. mannose-1-phosphate guanylyltransferase (r_0722)
   D-mannose 1-phosphate + GTP + H+ -> diphosphate + GDP-alpha-D-mannose  (cytoplasm)
   Genes: PSA1

2. phosphomannomutase (r_0902)
   D-mannose 1-phosphate <-> D-mannose 6-phosphate  (cytoplasm)
   Genes: SEC53

3. mannose-6-phosphate isomerase (r_0723)
   D-mannose 6-phosphate <-> D-fructose 6-phosphate  (cytoplasm)
   Genes: PMI40
   Note: alternative MetaNetX ID MNXR124423 (PR #220)

4. 6-phosphofructo-2-kinase (r_0090)
   ATP + D-fructose 6-phosphate -> ADP + beta-D-fructose 2,6-bisphosphate + H+  (cytoplasm)
   Genes: PFK26 or PFK27

5. fructose-2,6-bisphosphate 2-phosphatase (r_0448)
   beta-D-fructose 2,6-bisphosphate + H2O -> D-fructose 6-phosphate + phosphate  (cytoplasm)
   Genes: YLR345W or FBP26

6. fructose-1-phosphate kinase (r_1797)
   ATP + D-fructose 1-phosphate -> ADP + D-fructose 1,6-bisphosphate + H+  (cytoplasm)

7. ATP:D-fructose-6-phosphate 2-phosphotransferase (r_4282)
   ATP + beta-D-Fructose 6-phosphate -> ADP + beta-D-fructose 2,6-bisphosphate + H+  (cytoplasm)
   Genes: YLR345W
   Note: added after new annotation (PR #142)

8. D-glyceraldehyde kinase (r_4748)
   ATP + D-glyceraldehyde -> ADP + glyceraldehyde 3-phosphate + H+  (cytoplasm)
   Genes: DAK1 or DAK2
   Note: New rxns from databases curation (PR #304)